A KEGG organism pathway
Organism: Arthrobacter sp. 'calajunan' LS16 (Prokaryotes > Bacteria > Actinomycetota > Arthrobacter)
Genes are placed on KEGG's reference pathway by orthology. The organism may not use every step.
Only part of this genome's gene assignments is listed here.

[Interactions and regulation (reference wiring, genes placed by orthology)]
- AFL94_01245 [fruK] is linked to beta-D-Fructose 1,6-bisphosphate (relation type not given).

[Genes]
- AFL94_01245: 1-phosphofructokinase [K00882; EC 2.7.1.56]
- AFL94_01240: PTS lactose transporter subunit IIC [K02770; EC 2.7.1.202]
- AFL94_01235: phosphoenolpyruvate-protein phosphotransferase [K08483; EC 2.7.3.9]

This pathway is Phosphotransferase system (PTS) - Arthrobacter sp. 'calajunan' LS16.
KEGG pathway arl02060
Class: Environmental Information Processing > Membrane transport
